Nitrogen metabolism - Methanonatronarchaeum sp. AMET6-2
KEGG pathway meam00910
Organism: Methanonatronarchaeum sp. AMET6-2 (Prokaryotes > Archaea > Methanobacteriota > Methanonatronarchaeum)
Genes are placed on KEGG's reference pathway by orthology. The organism may not use every step.
Class: Metabolism > Energy metabolism

[Reactions]
  Ammonia => L-Glutamine. ATP + L-Glutamate + Ammonia <=> ADP + Orthophosphate + L-Glutamine (R00253, EC 6.3.1.2). Catalysed by glutamine synthetase: glnA (MU439_01195).
  L-Glutamate <=> Ammonia. L-Glutamate + NAD+ + H2O <=> 2-Oxoglutarate + Ammonia + NADH + H+ (R00243, EC 1.4.1.3). Catalysed by glutamate dehydrogenase (NAD(P)+): MU439_01670.
  L-Glutamate <=> Ammonia. L-Glutamate + NADP+ + H2O <=> 2-Oxoglutarate + Ammonia + NADPH + H+ (R00248, EC 1.4.1.3). Catalysed by glutamate dehydrogenase (NAD(P)+): MU439_01670.
  CO2 => HCO3-. HCO3- + H+ <=> CO2 + H2O (R10092, EC 4.2.1.1). Catalysed by carbonic anhydrase: MU439_02405.
